One subsystem of RBC-GEM (akey7/blood-storage-in-silico), a genome-scale metabolic model of an organism or community that the file does not name: 10 reactions and 13 genes.

1. Glutamine synthetase, EC 6.3.1.2
   ATP + L-Glutamate + Ammonium -> ADP + L-Glutamine + H+ + Orthophosphate  (cytosol)
   Genes: GLNA [GLUL]

2. Glutaminase, EC 3.5.1.2, 3.5.1.38
   L-Glutamine + H2O -> L-Glutamate + Ammonium  (cytosol)
   Genes: GUAA [GMPS] or PYRG1 [CTPS1] or PYRG2 [CTPS2]

3. (S)-2-aminobutanoate transaminase, EC 2.6.1.2
   (S)-2-Aminobutanoate + 2-Oxoglutarate <-> 2-oxobutanoate + L-Glutamate  (cytosol)
   Genes: AATC [GOT1]

4. L-alanine transaminase, EC 2.6.1.2
   2-Oxoglutarate + L-Alanine <-> L-Glutamate + Pyruvate  (cytosol)
   Genes: ALAT1 [GPT]

5. Aspartate transaminase, EC 2.6.1.1
   2-Oxoglutarate + L-aspartate <-> L-Glutamate + Oxaloacetate  (cytosol)
   Genes: AATC [GOT1]

6. L-glutamine transaminase
   L-Glutamine + Oxaloacetate -> 2-oxoglutaramate + L-aspartate  (cytosol)
   Genes: SERC [PSAT1] or AATC [GOT1]

7. 2-Oxoglutaramate amidohydrolase, EC 3.5.1.3
   2-oxoglutaramate + H2O -> 2-Oxoglutarate + Ammonium  (cytosol)
   Genes: NIT2

8. L-asparagine transaminase
   2-Oxoglutarate + asparagine -> 2-oxosuccinamate + L-Glutamate  (cytosol)
   Genes: SERC [PSAT1]

9. 2-Oxosuccinamate amidohydrolase
   2-oxosuccinamate + H2O -> Ammonium + Oxaloacetate  (cytosol)
   Genes: NIT2

10. L-2-hydroxyglutarate dehydrogenase, EC 1.1.1.95
   2-Oxoglutarate + H+ + NADH -> L-2-hydroxyglutarate + NAD+  (cytosol)
   Genes: LDHB or LDHA or SERA [PHGDH] or MDHC [MDH1] or MDHM [MDH2] or (LDHA and LDHB)

Genes: GLNA, AATC, ALAT1, SERC, GUAA, PYRG1, PYRG2, LDHB, LDHA, SERA, MDHC, MDHM, NIT2

Subsystem: Alanine, aspartate and glutamate metabolism